One subsystem of Results_151006_Anaerobic_0.25_iMM904_NADcorrected_1127_FTHFLm (tlawrence3/Tasmanian-Devil), a genome-scale metabolic model of Saccharomyces cerevisiae S288C: 12 reactions and 17 genes.
The model file names no subsystems; reactions are grouped by the subsystem or pathway that their identifiers have in BiGG, VMH, KEGG or MetaCyc, so a group may be only a fragment of its pathway.

reaction | equation | compartment | EC | gene rule | PMID
R_G6PDH2 | D Glucose 6 phosphate + NADP+ -> 6 phospho D glucono 1 5 lactone + H + Nicotinamide adenine dinucleotide phosphate reduced | cytosol | - | ZWF1 [YNL241C] | -
6-phosphogluconolactonase | 6 phospho D glucono 1 5 lactone + H2O -> 6 Phospho D gluconate + H | cytosol | 3.1.1.31 | SOL1 [YNR034W] or SOL3 [YHR163W] or SOL4 [YGR248W] or SOL2 [YCR073W-A] | -
Phosphogluconate dehydrogenase | 6 Phospho D gluconate + NADP+ -> CO2 + Nicotinamide adenine dinucleotide phosphate reduced + D Ribulose 5 phosphate | cytosol | 1.1.1.351, 1.1.1.44 | GND2 [YGR256W] or GND1 [YHR183W] | -
Ribulose 5-phosphate 3-epimerase | D Ribulose 5 phosphate <-> D Xylulose 5 phosphate | cytosol | 5.1.3.1 | RPE1 [YJL121C] | -
Transketolase | alpha D Ribose 5 phosphate + D Xylulose 5 phosphate <-> Glyceraldehyde 3 phosphate + Sedoheptulose 7 phosphate | cytosol | 2.2.1.1 | TKL2 [YBR117C] or TKL1 [YPR074C] | -
Transaldolase | Glyceraldehyde 3 phosphate + Sedoheptulose 7 phosphate <-> D Erythrose 4 phosphate + D Fructose 6 phosphate | cytosol | 2.2.1.2 | TAL1 [YLR354C] or NQM1 [YGR043C] | -
Sedoheptulose 1,7-bisphosphate D-glyceraldehyde-3-phosphate-lyase | Sedoheptulose 1 7 bisphosphate <-> Dihydroxyacetone_phosphate + D Erythrose 4 phosphate | cytosol | 4.1.2, 4.1.2.13 | FBA1 [YKL060C] | -
Transketolase | D Erythrose 4 phosphate + D Xylulose 5 phosphate <-> D Fructose 6 phosphate + Glyceraldehyde 3 phosphate | cytosol | 2.2.1.1 | TKL1 [YPR074C] or TKL2 [YBR117C] | -
Phosphofructokinase (s7p) | ATP + Sedoheptulose 7 phosphate -> ADP + H + Sedoheptulose 1 7 bisphosphate | cytosol | 2.7.1, 2.7.1.11 | PFK1 [YGR240C] and PFK2 [YMR205C] | -
Ribose-5-phosphate isomerase | alpha D Ribose 5 phosphate <-> D Ribulose 5 phosphate | cytosol | 5.3.1.6 | RKI1 [YOR095C] | -
Glucose 6 phosphate dehydrogenase  endoplasmic reticulum | D Glucose 6 phosphate + NADP+ -> 6 phospho D glucono 1 5 lactone + H + Nicotinamide adenine dinucleotide phosphate reduced | endoplasmic reticulum | 1.1.1.363, 1.1.1.49 | - | -
Glucose 6 phosphate isomerase | D Glucose 6 phosphate <-> beta D glucose 6 phosphate | cytosol | 5.1.3.15, 5.3.1.9 | PGI1 [YBR196C] | -

Subsystem: Pentose phosphate pathway